GCA_900200035.1 (dienerlab/2026_strain_course): THIAZOLE-SYN-GS1
Organism: an organism or community that the file does not name
7 reactions and 9 genes.

- H+ + Pyruvate + Glyceraldehyde3-phosphate → CO2 + 1-deoxy-D-xylulose5-phosphate in the cytosol. 1-Deoxy-D-xylulose-5-phosphate pyruvate-lyase (carboxylating) (EC 2.2.1.7), encoded by FZTC01000015_1_201.
- 1-deoxy-D-xylulose5-phosphate + Iminoglycine + C-terminal Gly-NH-CH(2)-C(O)SH residue → 2 H2O + (2R,5Z)-4-methyl-5-[2-(phosphonatooxy)ethylidene]-2,5-dihydro-1,3-thiazole-2-carboxylate + C-terminal Gly-Gly residue in the cytosol. thiazole synthase (EC 2.8.1.10), encoded by FZTC01000008_1_18.
- (2R,5Z)-4-methyl-5-[2-(phosphonatooxy)ethylidene]-2,5-dihydro-1,3-thiazole-2-carboxylate → 2-(2-Carboxy-4-methylthiazol-5-yl)ethyl phosphate in the cytosol. 2-(2-carboxy-4-methylthiazol-5-yl)ethyl phosphate isomerase (EC 5.3.99.10), no gene assigned.
- ATP + C-terminal Gly-Gly residue → PPi + Adenylated-ThiS-Proteins in the cytosol. ATP:[ThiS] adenylyltransferase (EC 2.7.7.73), encoded by FZTC01000008_1_20 or FZTC01000015_1_793.
- 2 Reducedferredoxin + a ThiI persulfide + Adenylated-ThiS-Proteins → AMP + 2 Oxidizedferredoxin + a [ThiI sulfur-carrier protein]-L-cysteine + C-terminal Gly-NH-CH(2)-C(O)SH residue in the cytosol. RXN-9788 (EC 2.8.1.7), encoded by FZTC01000012_1_253 or FZTC01000019_1_737 or FZTC01000021_1_39 or FZTC01000022_1_389.
- L-Cysteine + a [ThiI sulfur-carrier protein]-L-cysteine → L-Alanine + a ThiI persulfide in the cytosol. RXN-9787 (EC 2.8.1.7), encoded by FZTC01000012_1_253 or FZTC01000019_1_737 or FZTC01000021_1_39 or FZTC01000022_1_389.
- NADPH + S-Adenosyl-L-methionine + L-Tyrosine → H+ + NADP + L-Methionine + 5'-Deoxyadenosine + p-Cresol + Iminoglycine in the cytosol. 2-iminoacetate synthase (EC 4.1.99.19), encoded by FZTC01000008_1_17.